Path2Models BMID000000142653: Nitrogen metabolism
Organism: Mycobacterium tuberculosis H37Rv
15 reactions and 19 genes.
The model assigns no subsystems; reactions are grouped by the KEGG pathway of their KEGG reaction, so a group may be only a fragment of its pathway. Arrows are two-way because the pipeline did not curate directions.

reaction | equation | compartment | EC | gene rule | PMID
MNXR32767_i: L-Glutamate:ammonia ligase (ADP-forming) | H(+) + L-glutamine zwitterion + ADP + phosphate <-> NH4(+) + ATP + L-glutamate | intracellular | 6.3.1.2 | RVBD_1878 or RVBD_2220 or RVBD_2222c or RVBD_2860c | -
MNXR31609_i: L-Glutamate:NADP+ oxidoreductase (transaminating) | H(+) + 2-oxoglutarate + L-glutamine zwitterion + NADPH <-> NADP(+) + 2 L-glutamate | intracellular | 1.4.1.13 | RVBD_3858c or RVBD_3859c or RVBD_2476c or RVBD_2201 | -
MNXR31608_i: L-glutamate:NAD+ oxidoreductase (transaminating) | H(+) + NADH(2-) + 2-oxoglutarate + L-glutamine zwitterion <-> NAD(+) + 2 L-glutamate | intracellular | 1.4.1.14 | RVBD_3858c or RVBD_3859c or RVBD_2476c or RVBD_2201 | -
MNXR32818_i: L-glutamate:NAD+ oxidoreductase (deaminating) | H2O + NAD(+) + L-glutamate <-> H(+) + NADH(2-) + NH4(+) + 2-oxoglutarate | intracellular | 1.4.1.2, 1.4.1.3, 1.4.1.4 | RVBD_2476c or RVBD_3858c or RVBD_3859c | -
MNXR33333_i: L-Glutamate:NADP+ oxidoreductase (deaminating) | H2O + NADP(+) + L-glutamate <-> H(+) + NH4(+) + 2-oxoglutarate + NADPH | intracellular | 1.4.1.13, 1.4.1.2, 1.4.1.3, 1.4.1.4 | RVBD_2476c or RVBD_3858c or RVBD_3859c | -
MNXR55793_i: NIRBD-RXN.c | 5 H(+) + 3 NADH(2-) + nitrite <-> NH4(+) + 2 H2O + 3 NAD(+) | intracellular | 1.6.6.-, 1.7.1.4 | RVBD_0252 or RVBD_0253 | -
MNXR10236_i: nitrite:NAD+ oxidoreductase | H(+) + NADH(2-) + nitrate <-> nitrite + H2O + NAD(+) | intracellular | 1.17.3.2, 1.7.1.1, 1.7.1.2 | RVBD_1161 or RVBD_1162 or RVBD_1163 or RVBD_1164 | -
MNXR56726_i: nitrite:acceptor oxidoreductase | nitrite + H2O + an oxidized electron acceptor <-> nitrate + AH2 | intracellular | 1.7.99.4 | RVBD_1161 or RVBD_1162 or RVBD_1163 or RVBD_1164 | -
MNXR7602_i: nitrite:ferredoxin oxidoreductase | nitrite + 2 oxidized ferredoxin + H2O <-> 2 reduced ferredoxin + nitrate | intracellular | 1.7.7.2 | RVBD_1161 or RVBD_1162 or RVBD_1163 or RVBD_1164 | -
MNXR56716_i: Ammonia:ferredoxin oxidoreductase | 7 H(+) + nitrite + 6 reduced ferredoxin <-> NH4(+) + 6 oxidized ferredoxin + 2 H2O | intracellular | 1.7.7.1 | RVBD_0252 or RVBD_0253 | -
MNXR55794_i: Nitrite reductase (NAD(P)H) | 5 H(+) + nitrite + 3 NADPH <-> NH4(+) + 2 H2O + 3 NADP(+) | intracellular | 1.7.1.4 | RVBD_0252 or RVBD_0253 | -
MNXR6576_i: nitrite:NADP+ oxidoreductase | H(+) + nitrate + NADPH <-> nitrite + H2O + NADP(+) | intracellular | 1.7.1.1, 1.7.1.2, 1.7.1.3 | RVBD_1161 or RVBD_1162 or RVBD_1163 or RVBD_1164 | -
MNXR59104_i: ethylnitronate:oxygen 2-oxidoreductase (nitrite-forming) | H(+) + nitrite + H2O + flavin mononucleotide + acetaldehyde <-> FMNH2 + nitroethane + dioxygen | intracellular | 1.13.12.16 | RVBD_0021c or RVBD_2781c | -
MNXR16264_i: ammonia:ferricytochrome-c oxidoreductase | 6 H(+) + nitrite + 6 ferrocytochrome c <-> NH4(+) + 2 H2O + 6 ferricytochrome c | intracellular | 1.7.2.2 | RVBD_0252 or RVBD_0253 | -
MNXR2856_i: carbonate hydro-lyase (carbon-dioxide-forming) | H(+) + bicarbonate <-> CO(2) + H2O | intracellular | 1.6.5.4, 4.2.1.1 | RVBD_1284 or RVBD_3273 or RVBD_3588c | -